One subsystem of AGORA2 Escherichia coli P0302293 3, a genome-scale metabolic model of Escherichia coli P0302293 3, version 2.01: 36 reactions and 23 genes.

- Ethanolamine → Acetaldehyde + Ammonium in the cytosol. Ethanolamine ammonia-lyase (EC 4.3.1.7), encoded by ECP03022933_RS13245 or ECP03022933_RS13240.
- Acetyl-CoA + D-Glucosamine 1-phosphate → N-Acetyl-D-glucosamine 1-phosphate + CoA + H+ in the cytosol. glucosamine-1-phosphate N-acetyltransferase (EC 2.3.1.157), encoded by 1116074.3.4022_5_4.peg.
- ATP + Ammonium + Undecaprenyl-diphospho-N-acetylmuramoyl-(N-acetylglucosamine)-L-alanyl-D-glutamyl-L-lysyl-D-alanyl-D-alanine → ADP + H+ + phosphate + Undecaprenyl-diphospho-N-acetylmuramoyl-(N-acetylglucosamine)-L-alanyl-D-glutaminyl-L-lysyl-D-alanyl-D-alanine in the cytosol. glutamine synthetase (uaaAgld) (EC 6.3.1.2), encoded by ECP03022933_RS21160.
- 3-hydroxyadipyl-CoA + NAD+ → 2 H+ + NADH + 3-Oxoadipyl-CoA in the cytosol. 3-hydroxybutyryl-CoA dehydrogenase (EC 1.1.1.157), no gene assigned.
- Glycerol 3-phosphate + fa6coa,Iso-C16:0 CoA Isohexadecanoyl-CoA ⇌ 1-hexadecanoyl-sn-glycerol 3-phosphate + CoA in the cytosol. Hexadecanoyl(palmitoyl)-glycerol-3-phosphate O-acyltransferase, encoded by ECP03022933_RS22075 or (ECP03022933_RS05715 and ECP03022933_RS17045).
- D-Glucosamine 1-phosphate ⇌ D-Glucosamine 6-phosphate in the cytosol. phosphoglucosamine mutase (EC 5.4.2.10), encoded by 1116074.3.3464_3.peg.
- Glycerol 3-phosphate + Stearoyl-CoA (n-C18:0CoA) → 1-octadecanoyl-sn-glycerol 3-phosphate + CoA in the cytosol. Stearoyl-glycerol-3-phosphate O-acyltransferase, encoded by ECP03022933_RS22075 or (ECP03022933_RS17045 and ECP03022933_RS05715).
- Glycerol 3-phosphate + Tetradecanoyl-CoA (n-C14:0CoA) ⇌ 1-tetradecanoyl-sn-glycerol 3-phosphate + CoA in the cytosol. Tetradecanoyl-CoA(myristoyl)-glycerol-3-phosphate O-acyltransferase, encoded by ECP03022933_RS22075 or (ECP03022933_RS05715 and ECP03022933_RS17045).
- dTDP-4-dehydro-6-deoxy-alpha-D-glucose(2-) + L-glutamate → 2-Oxoglutarate + dTDP-4-amino-4,6-dideoxy-D-galactose in the cytosol. dTDP-4-amino-4,6-dideoxy-D-glucose transaminase (EC 2.6.1.59), encoded by ECP03022933_RS20745.
- Acetyl-CoA + dTDP-4-amino-4,6-dideoxy-D-galactose → CoA + dTDP-4-acetamido-4,6-dideoxy-D-galactose + H+ in the cytosol. dTDP-4-amino-4,6-dideoxy-D-glucose acetyltransferase (EC 2.3.1.210), encoded by ECP03022933_RS20740.
- dTDP-4-dehydro-6-deoxy-alpha-D-glucose(2-) → dTDP-4-dehydro-6-deoxy-L-mannose(2-) in the cytosol. DTDP-4-Dehydrorhamnose 3, 5-Epimerase (EC 5.1.3.13), encoded by ECP03022933_RS10870.
- Myristoyllipoteichoic acid (n=24), linked, unsubstituted + 24 UDP-N-acetyl-alpha-D-glucosamine(2-) ⇌ 24 H+ + Myristoyllipoteichoic acid (n=24), linked, N-acetyl-D-glucosamine + 24 UDP in the cytosol. myristoyl-lipoteichoic acid synthesis (n=24), linked, N-acetylglucosamine substituted (EC 2.7.8.-), encoded by ECP03022933_RS20710.
- Palmitoyllipoteichoic acid (n=24), linked, unsubstituted + 24 UDP-N-acetyl-alpha-D-glucosamine(2-) ⇌ 24 H+ + Palmitoyllipoteichoic acid (n=24), linked, N-acetyl-D-glucosamine + 24 UDP in the cytosol. palmitoyl-lipoteichoic acid synthesis (n=24), linked, N-acetylglucosamine substituted (EC 2.7.8.-), encoded by ECP03022933_RS20710.
- Stearoyllipoteichoic acid (n=24), linked, unsubstituted + 24 UDP-N-acetyl-alpha-D-glucosamine(2-) ⇌ 24 H+ + Stearoyllipoteichoic acid (n=24), linked, N-acetyl-D-glucosamine + 24 UDP in the cytosol. stearoyl-lipoteichoic acid synthesis (n=24), linked, N-acetylglucosamine substituted (EC 2.7.8.-), encoded by ECP03022933_RS20710.
- Anteisopentadecanoyllipoteichoic acid (n=24), linked, unsubstituted + 24 UDP-N-acetyl-alpha-D-glucosamine(2-) ⇌ Anteisopentadecanoyllipoteichoic acid (n=24), linked, N-acetyl-D-glucosamine + 24 H+ + 24 UDP in the cytosol. anteisopentadecanoyl-lipoteichoic acid synthesis (n=24), linked, N-acetylglucosamine substituted (EC 2.7.8.-), encoded by ECP03022933_RS20710.
- Anteisoheptadecanoyllipoteichoic acid (n=24), linked, unsubstituted + 24 UDP-N-acetyl-alpha-D-glucosamine(2-) ⇌ Anteisoheptadecanoyllipoteichoic acid (n=24), linked, N-acetyl-D-glucosamine + 24 H+ + 24 UDP in the cytosol. anteisoheptadecanoyl-lipoteichoic acid synthesis (n=24), linked, N-acetylglucosamine substituted (EC 2.7.8.-), encoded by ECP03022933_RS20710.
- Isotetradecanoyllipoteichoic acid (n=24), linked, unsubstituted + 24 UDP-N-acetyl-alpha-D-glucosamine(2-) ⇌ 24 H+ + Isotetradecanoyllipoteichoic acid (n=24), linked, N-acetyl-D-glucosamine + 24 UDP in the cytosol. isotetradecanoyl-lipoteichoic acid synthesis (n=24), linked, N-acetylglucosamine substituted (EC 2.7.8.-), encoded by ECP03022933_RS20710.
- Isopentadecanoyllipoteichoic acid (n=24), linked, unsubstituted + 24 UDP-N-acetyl-alpha-D-glucosamine(2-) ⇌ 24 H+ + Isopentadecanoyllipoteichoic acid (n=24), linked, N-acetyl-D-glucosamine + 24 UDP in the cytosol. isopentadecanoyl-lipoteichoic acid synthesis (n=24), linked, N-acetylglucosamine substituted (EC 2.7.8.-), encoded by ECP03022933_RS20710.
- Isohexadecanoyllipoteichoic acid (n=24), linked, unsubstituted + 24 UDP-N-acetyl-alpha-D-glucosamine(2-) ⇌ 24 H+ + Isohexadecanoyllipoteichoic acid (n=24), linked, N-acetyl-D-glucosamine + 24 UDP in the cytosol. isohexadecanoyl-lipoteichoic acid synthesis (n=24), linked, N-acetylglucosamine substituted (EC 2.7.8.-), encoded by ECP03022933_RS20710.
- Isoheptadecanoyllipoteichoic acid (n=24), linked, unsubstituted + 24 UDP-N-acetyl-alpha-D-glucosamine(2-) ⇌ 24 H+ + Isoheptadecanoyllipoteichoic acid (n=24), linked, N-acetyl-D-glucosamine + 24 UDP in the cytosol. isoheptadecanoyl-lipoteichoic acid synthesis (n=24), linked, N-acetylglucosamine substituted (EC 2.7.8.-), encoded by ECP03022933_RS20710.
- H+ + NADPH + UDP-N-acetyl-3-O-(1-carboxyvinyl)-D-glucosamine → NADP+ + UDP-N-acetylmuramate in the cytosol. UDP-N-acetylenolpyruvoylglucosamine reductase (EC 1.1.1.158), encoded by ECP03022933_RS25020.
- L-alanine + ATP + UDP-N-acetylmuramate → ADP + H+ + phosphate + UDP-N-acetylmuramoyl-L-alanine in the cytosol. UDP-N-acetylmuramoyl-L-alanine synthetase (EC 6.3.2.8), encoded by ECP03022933_RS00435.
- ATP + D-Glutamate + UDP-N-acetylmuramoyl-L-alanine → ADP + H+ + phosphate + UDP-N-acetylmuramoyl-L-alanyl-D-glutamate in the cytosol. UDP-N-acetylmuramoyl-L-alanyl-D-glutamate synthetase (EC 6.3.2.9), encoded by ECP03022933_RS00420.
- meso-2,6-Diaminoheptanedioate + ATP + UDP-N-acetylmuramoyl-L-alanyl-D-glutamate → ADP + H+ + phosphate + UDP-N-acetylmuramoyl-L-alanyl-D-gamma-glutamyl-meso-2,6-diaminopimelate in the cytosol. UDP-N-acetylmuramoyl-L-alanyl-D-glutamyl-meso-2,6-diaminopimelate synthetase (EC 6.3.2.13), encoded by ECP03022933_RS00405.
- D-Alanyl-D-alanine + ATP + UDP-N-acetylmuramoyl-L-alanyl-D-gamma-glutamyl-meso-2,6-diaminopimelate → ADP + H+ + phosphate + UDP-N-acetylmuramoyl-L-alanyl-D-glutamyl-meso-2,6-diaminopimeloyl-D-alanyl-D-alanine in the cytosol. UDP-N-acetylmuramoyl-L-alanyl-D-glutamyl-meso-2,6-diaminopimeloyl-D-alanyl-D-alanine synthetase (EC 6.3.2.15), no gene assigned.
- Undecaprenyl phosphate + UDP-N-acetylmuramoyl-L-alanyl-D-glutamyl-meso-2,6-diaminopimeloyl-D-alanyl-D-alanine → Undecaprenyl-diphospho-N-acetylmuramoyl-L-alanyl-D-glutamyl-meso-2,6-diaminopimeloyl-D-alanyl-D-alanine + UMP in the cytosol. phospho-N-acetylmuramoyl-pentapeptide-transferase (meso-2,6-diaminopimelate) (EC 2.7.8.13), encoded by ECP03022933_RS00415.
- UDP-N-acetyl-alpha-D-glucosamine(2-) + Undecaprenyl-diphospho-N-acetylmuramoyl-L-alanyl-D-glutamyl-meso-2,6-diaminopimeloyl-D-alanyl-D-alanine → H+ + Undecaprenyl-diphospho-N-acetylmuramoyl-(N-acetylglucosamine)-L-ala-D-glu-meso-2,6-diaminopimeloyl-D-ala-D-ala + UDP in the cytosol. UDP-N-acetylglucosamine-N-acetylmuramyl-(pentapeptide)pyrophosphoryl-undecaprenol N-acetylglucosamine transferase (EC 2.4.1.227), encoded by ECP03022933_RS00430.
- ATP + Ammonium + Undecaprenyl-diphospho-N-acetylmuramoyl-(N-acetylglucosamine)-L-ala-D-glu-meso-2,6-diaminopimeloyl-D-ala-D-ala → ADP + H+ + phosphate + Undecaprenyl-diphospho-N-acetylmuramoyl-(N-acetylglucosamine)-L-alanyl-D-glutaminyl-meso-2,6-diaminopimeloyl-D-alanyl-D-alanine in the cytosol. glutamine synthetase (uaagmda) (EC 6.3.1.2), encoded by ECP03022933_RS21160.
- Peptidoglycan polymer (n-1 subunits) + H+ + Undecaprenyl-diphospho-N-acetylmuramoyl-(N-acetylglucosamine)-L-ala-D-glu-meso-2,6-diaminopimeloyl-D-ala-D-ala → Peptidoglycan polymer (n subunits) + CO2 + Undecaprenyl diphosphate in the cytosol. Peptidoglycan subunit synthesis, encoded by ECP03022933_RS18430 or ECP03022933_RS00740.
- H2O + Undecaprenyl diphosphate → H+ + phosphate + Undecaprenyl phosphate in the cytosol. undecaprenyl-diphosphatase (EC 3.6.1.27), encoded by ECP03022933_RS17035.
- UDP-N-acetyl-alpha-D-glucosamine(2-) + Undecaprenyl phosphate → UMP + Undecaprenyl diphospho N-acetyl-glucosamine in the cytosol. UDP-N-acetylglucosamine:undecaprenylphosphate N-acetylglucosamine -1-phosphate transferase (EC 2.7.8.33), encoded by ECP03022933_RS20710.
- UDP-N-acetylmuramoyl-L-alanyl-gamma-D-glutamyl-L-lysyl-D-alanyl-D-alanine + Undecaprenyl phosphate → Undecaprenyl-diphospho-N-acetylmuramoyl-L-alanyl-gamma-D-glutamyl-L-lysyl-D-alanyl-D-alanine + UMP in the cytosol. phospho-N-acetylmuramoyl-pentapeptide-transferase (gamma-glutamate) (EC 2.7.8.13), encoded by ECP03022933_RS00415.
- Undecaprenyl-diphospho-N-acetylmuramoyl-L-alanyl-gamma-D-glutamyl-L-lysyl-D-alanyl-D-alanine + UDP-N-acetyl-alpha-D-glucosamine(2-) → H+ + Undecaprenyl-diphospho-N-acetylmuramoyl-(N-acetylglucosamine)-L-alanyl-gamma-D-glutamyl-L-lysyl-D-alanyl-D-alanine + UDP in the cytosol. UDP-N-acetylglucosamine-N-acetylmuramyl-(pentapeptide)pyrophosphoryl-undecaprenol N-acetylglucosamine transferase (EC 2.4.1.227), encoded by ECP03022933_RS00430.
- ATP + Ammonium + Undecaprenyl-diphospho-N-acetylmuramoyl-(N-acetylglucosamine)-L-alanyl-gamma-D-glutamyl-L-lysyl-D-alanyl-D-alanine → ADP + H+ + phosphate + Undecaprenyl-diphospho-N-acetylmuramoyl-(N-acetylglucosamine)-L-alanyl-D-isoglutaminyl-L-lysyl-D-alanyl-D-alanine in the cytosol. glutamine synthetase (uaaGgla) (EC 6.3.1.2), encoded by ECP03022933_RS21160.
- Farnesyl diphosphate + 8 Isopentenyl diphosphate → 8 Diphosphate + Undecaprenyl diphosphate in the cytosol. Undecaprenyl diphosphate synthase (EC 2.5.1.31), encoded by ECP03022933_RS00855.
- 2-Octaprenyl-6-methoxy-1,4-benzoquinone + S-Adenosyl-L-methionine → 2-Octaprenyl-3-methyl-6-methoxy-1,4-benzoquinone + S-Adenosyl-L-homocysteine + H+ in the cytosol. URFGTT (EC 2.1.1.-), encoded by 1116074.3.4119_13.peg.

Subsystem: Cell wall biosynthesis